enterobacterial common antigen biosynthesis in Edwardsiella tarda
Subsystem of Generated by homology with MetaCyc database (JunGeng/Microbiota-D3), a genome-scale metabolic model of Edwardsiella tarda. It holds 3 reactions and 4 genes.

1. undecaprenyl-phosphate N-acetylglucosaminyl 1-phosphate transferase;UDP-N-acetylglucosaminemdashundecaprenyl-phosphate N-acetylglucosaminephosphotransferase (GLCNACPTRANS-RXN), EC 2.7.8.33
   di-trans,octa-cis-undecaprenyl phosphate + UDP-N-acetyl-alpha-D-glucosamine -> N-acetyl-alpha-D-glucosaminyldiphospho-ditrans,octacis-undecaprenol + UMP  (system)
   Genes: WP_005287330.1 or WP_005290151.1

2. UDP-N-acetyl-D-mannosaminuronic acid transferase (UDPMANACATRANS-RXN), EC 2.4.1.180
   N-acetyl-alpha-D-glucosaminyldiphospho-ditrans,octacis-undecaprenol + UDP-N-acetyl-alpha-D-mannosaminuronate -> N-acetyl-beta-D-mannosaminuronyl-(1rarr4)-N-acetyl-alpha-D-glucosaminyl-diphospho-ditrans,octacis-undecaprenol + H+ + UDP  (system)
   Genes: wecG [WP_005290179.1]

3. 4-acetamido-4,6-dideoxy-D-galactose transferase (FUC4NACTRANS-RXN), EC 2.4.1.325
   N-acetyl-beta-D-mannosaminuronyl-(1rarr4)-N-acetyl-alpha-D-glucosaminyl-diphospho-ditrans,octacis-undecaprenol + dTDP-4-acetamido-4,6-dideoxy-alpha-D-galactose -> (enterobacterial common antigen)-undecaprenyl diphosphate + H+ + dTDP  (system)
   Genes: WP_005290175.1

Genes: WP_005287330.1, WP_005290151.1, WP_005290175.1, wecG